One subsystem of iML1515_trimmed_acetate_fva99 (PhysiCelldFBA/dfba_sbml_models), a genome-scale metabolic model of Escherichia coli str. K-12 substr. MG1655: 34 reactions and 35 genes.
The model file names no subsystems; reactions are grouped by the subsystem or pathway that their identifiers have in BiGG, VMH, KEGG or MetaCyc, so a group may be only a fragment of its pathway.

- S-Adenosyl-L-methionine + H+ → S-Adenosylmethioninamine + CO2 in the cytosol. Adenosylmethionine decarboxylase (EC 4.1.1.50), encoded by speD. Rhea 15982, 15983; KEGG R00178; MetaNetX MNXR95455.
- S-Adenosylmethioninamine + Putrescine → 5-Methylthioadenosine + H+ + Spermidine in the cytosol. Spermidine synthase (EC 2.5.1.16), encoded by speE. Rhea 12724, 12721; KEGG R01920; MetaNetX MNXR95860.
- 5-Methylthioadenosine + H2O → 5-Methylthio-D-ribose + Adenine in the cytosol. Methylthioadenosine nucleosidase (EC 3.2.2.9, 3.2.2.16), encoded by mtn. Rhea 13620, 13619; KEGG R01401; MetaNetX MNXR101744.
- ATP + Reduced glutathione + Spermidine → ADP + Glutathionylspermidine + H+ + Phosphate in the cytosol. Glutathionylspermidine synthetase (EC 6.3.1.8, 6.3.1.9), encoded by gss. Rhea 21272, 21273; KEGG R01917; MetaNetX MNXR100438.
- Glutathionylspermidine + H2O → Reduced glutathione + Spermidine in the cytosol. Glutathionylspermidine amidase (EC 3.5.1.-, 3.5.1.78), encoded by gss. Rhea 17175, 17173; KEGG R01918; MetaNetX MNXR100437.
- 2 ATP + L-Glutamine + H2O + Bicarbonate → 2 ADP + Carbamoyl phosphate + L-Glutamate + 2 H+ + Phosphate in the cytosol. Carbamoyl-phosphate synthase (glutamine-hydrolysing) (EC 6.3.5.5), encoded by carA and carB. Rhea 18635, 18633; KEGG R00575; MetaNetX MNXR96485.
- Carbamoyl phosphate + Ornithine → L-Citrulline + H+ + Phosphate in the cytosol. Ornithine carbamoyltransferase (EC 2.1.3.3), encoded by argI or argF. Rhea 19514, 19516; KEGG R01398; MetaNetX MNXR102137.
- L-Aspartate + ATP + L-Citrulline → AMP + N(omega)-(L-Arginino)succinate + H+ + Diphosphate in the cytosol. Argininosuccinate synthase (EC 6.3.4.5), encoded by argG. Rhea 10933, 10935; KEGG R01954; MetaNetX MNXR138060.
- N(omega)-(L-Arginino)succinate → L-Arginine + Fumarate in the cytosol. Argininosuccinate lyase (EC 4.3.2.1), encoded by argH. Rhea 24021, 24020; KEGG R01086; MetaNetX MNXR138059.
- L-Arginine + H+ → Agmatine + CO2 in the cytosol. Arginine decarboxylase (EC 4.1.1.19), encoded by adiA. Rhea 17641, 17642; KEGG R00566; MetaNetX MNXR95940.
- Agmatine + H2O → Putrescine + Urea in the cytosol. Agmatinase (EC 3.5.3.11), encoded by speB. Rhea 13929, 13931; KEGG R01157; MetaNetX MNXR95554.
- 2-Oxoglutarate + Putrescine → 4-Aminobutanal + L-Glutamate in the cytosol. Putrescine Transaminase (EC 2.6.1.29, 2.6.1.82), encoded by patA. Rhea 23817, 23819; KEGG R01155; MetaNetX MNXR103337.
- 4-Aminobutanal + H2O + NAD+ → 4-Aminobutanoate + 2 H+ + NADH in the cytosol. Aminobutyraldehyde dehydrogenase (EC 1.2.1.19, 1.2.1.3, 1.2.1.-), encoded by patD. Rhea 19108, 19105; KEGG R02549; MetaNetX MNXR95191.
- 4-Aminobutanoate + 2-Oxoglutarate → L-Glutamate + Succinic semialdehyde in the cytosol. 4-aminobutyrate transaminase (EC 2.6.1.19), encoded by gabT or puuE. Rhea 23353, 23352; KEGG R01648; MetaNetX MNXR95186.
- N-Acetyl-L-glutamate 5-semialdehyde + L-Glutamate → N2-Acetyl-L-ornithine + 2-Oxoglutarate in the cytosol. Acetylornithine transaminase (EC 2.6.1.11), encoded by astC or argD or gabT or puuE. Rhea 18051, 18050; KEGG R02283; MetaNetX MNXR95388.
- N2-Acetyl-L-ornithine + H2O → Acetate + Ornithine in the cytosol. Acetylornithine deacetylase (EC 3.5.1.16, 3.5.1.14), encoded by argE. Rhea 15941, 15942; KEGG R00669; MetaNetX MNXR95377.
- H+ + Ornithine → CO2 + Putrescine in the cytosol. Ornithine Decarboxylase (EC 4.1.1.17), encoded by speC or speF. Rhea 22964, 22967; KEGG R00670; MetaNetX MNXR102209.
- 2-Oxoglutarate + N2-Succinyl-L-ornithine → L-Glutamate + N2-Succinyl-L-glutamate 5-semialdehyde in the cytosol. Succinylornithine transaminase (EC 2.6.1.81), encoded by astC. Rhea 16954, 16953; KEGG R04217; MetaNetX MNXR104477.
- ATP + L-Glutamate → ADP + L-Glutamate 5-phosphate in the cytosol. Glutamate 5-kinase (EC 2.7.2.11), encoded by proB. Rhea 14878, 14880; KEGG R00239; MetaNetX MNXR100277.
- L-Glutamate 5-phosphate + H+ + NADPH → L-Glutamate 5-semialdehyde + NADP+ + Phosphate in the cytosol. Glutamate-5-semialdehyde dehydrogenase (EC 1.2.1.41), encoded by proA. Rhea 19541, 19543; KEGG R03313; MetaNetX MNXR99896.
- L-Glutamate 5-semialdehyde → 1-Pyrroline-5-carboxylate + H2O + H+ in the cytosol. L-glutamate 5-semialdehyde dehydratase (spontaneous), spontaneous (no gene). Rhea 28237, 28234; KEGG R03314; MetaNetX MNXR99897.
- 1-Pyrroline-5-carboxylate + 2 H2O + NAD+ → L-Glutamate + H+ + NADH in the cytosol. 1-pyrroline-5-carboxylate dehydrogenase (EC 1.5.1.12, 1.2.1.88), encoded by putA. Rhea 16417, 16418; KEGG R00707; MetaNetX MNXR102301.
- Acetyl-CoA + L-Glutamate → N-Acetyl-L-glutamate + CoA + H+ in the cytosol. N-acetylglutamate synthase (EC 2.3.1.1), encoded by argA. Rhea 24295, 24292; KEGG R00259; MetaNetX MNXR95259.
- N-Acetyl-L-glutamate + ATP → N-Acetyl-L-glutamyl 5-phosphate + ADP in the cytosol. Acetylglutamate kinase (EC 2.7.2.8), encoded by argB. Rhea 14632, 14631; KEGG R02649; MetaNetX MNXR95256.
- N-Acetyl-L-glutamyl 5-phosphate + H+ + NADPH → N-Acetyl-L-glutamate 5-semialdehyde + NADP+ + Phosphate in the cytosol. N-acetyl-g-glutamyl-phosphate reductase (EC 1.2.1.38), encoded by argC. Rhea 21590, 21591; KEGG R03443; MetaNetX MNXR95530.
- 1-Pyrroline-5-carboxylate + 2 H+ + NADPH → NADP+ + L-Proline in the cytosol. Pyrroline-5-carboxylate reductase (EC 1.5.1.2), encoded by proC. Rhea 14111, 14112; KEGG R01251; MetaNetX MNXR102302.
- L-Proline + Ubiquinone-8 → 1-Pyrroline-5-carboxylate + H+ + Ubiquinol-8 in the cytosol. Proline dehydrogenase (q8), encoded by putA.
- H2O + NAD+ + N2-Succinyl-L-glutamate 5-semialdehyde → 2 H+ + NADH + N2-Succinyl-L-glutamate in the cytosol. Succinylglutamic semialdehyde dehydrogenase (EC 1.2.1.71), encoded by astD. Rhea 10813, 10812; KEGG R05049; MetaNetX MNXR104368.
- H2O + N2-Succinyl-L-glutamate → L-Glutamate + Succinate in the cytosol. Succinylglutamate desuccinylase (EC 3.5.1.96), encoded by astE. Rhea 15170, 15172; KEGG R00411; MetaNetX MNXR104362.
- H2O + NAD+ + Succinic semialdehyde → 2 H+ + NADH + Succinate in the cytosol. Succinate-semialdehyde dehydrogenase (NAD) (EC 1.2.1.16, 1.2.1.24), encoded by sad. Rhea 13218, 13219; KEGG R00713; MetaNetX MNXR104540.
- H2O + NADP+ + Succinic semialdehyde → 2 H+ + NADPH + Succinate in the cytosol. Succinate-semialdehyde dehydrogenase (NADP) (EC 1.2.1.79, 1.2.1.16), encoded by sad or gabD. Rhea 13216, 13215; KEGG R00714; MetaNetX MNXR104541.
- L-Arginine + Succinyl-CoA → CoA + H+ + N2-Succinyl-L-arginine in the cytosol. Arginine succinyltransferase (EC 2.3.1.109), encoded by astA. Rhea 15185, 15187; KEGG R00832; MetaNetX MNXR96115.
- 2 H2O + 2 H+ + N2-Succinyl-L-arginine → CO2 + 2 Ammonium + N2-Succinyl-L-ornithine in the cytosol. Succinylarginine dihydrolase (EC 3.5.3.23), encoded by astB. Rhea 19534, 19535; KEGG R04189; MetaNetX MNXR104239.
- L-Arginine + H+ → Agmatine + CO2 in the periplasm. Arginine decarboxylase (EC 4.1.1.19), encoded by speA. Rhea 17641, 17642; KEGG R00566; MetaNetX MNXR95940.

Genes: proA, patA, gabT, puuE, sad, speD, speB, adiA, argG, argC, speE, argE, astA, astE, gss, putA, proC, argI, argF, astC, astD, argD, argH, carA, carB, proB, gabD, speA, argB, astB, patD, mtn, argA, speC, speF

Subsystem: Arginine and proline metabolism